A KEGG organism pathway
Organism: Mycolicibacterium neoaurum VKM Ac-1815D (Prokaryotes > Bacteria > Actinomycetota > Mycolicibacterium)
Genes are placed on KEGG's reference pathway by orthology. The organism may not use every step.

Reactions
  Cyclohexanone => epsilon-Caprolactone. Cyclohexanone + Oxygen + NADPH + H+ <=> epsilon-Caprolactone + NADP+ + H2O (R02231, EC 1.14.13.22). Catalysed by cyclohexanone monooxygenase: D174_16985.
  Adipyl-CoA => 5-Carboxy-2-pentenoyl-CoA. Adipyl-CoA + FAD <=> 5-Carboxy-2-pentenoyl-CoA + FADH2 (R06943, EC 1.3.99.-). Catalysed by acyl-CoA dehydrogenase: D174_10105.
  5-Carboxy-2-pentenoyl-CoA => (3S)-3-Hydroxyadipyl-CoA. 5-Carboxy-2-pentenoyl-CoA + H2O <=> (3S)-3-Hydroxyadipyl-CoA (R06942, EC 4.2.1.17). Catalysed by enoyl-CoA hydratase: D174_10420, D174_13415, D174_19695, D174_21610; 3-hydroxyacyl-CoA dehydrogenase / enoyl-CoA hydratase / 3-hydroxybutyryl-CoA epimerase: D174_23300.
  (3S)-3-Hydroxyadipyl-CoA => 3-Oxoadipyl-CoA. (3S)-3-Hydroxyadipyl-CoA + NAD+ <=> 3-Oxoadipyl-CoA + NADH + H+ (R06941, EC 1.1.1.35). Catalysed by 3-hydroxyacyl-CoA dehydrogenase / enoyl-CoA hydratase / 3-hydroxybutyryl-CoA epimerase: D174_23300.
  Cyclohexyl isocyanide => N-Cyclohexylformamide. N-Cyclohexylformamide <=> Cyclohexyl isocyanide + H2O (R05771, EC 4.2.1.103). Catalysed by cyclohexyl-isocyanide hydratase: D174_02615.
  Cyclohexane => Cyclohexanol. Cyclohexane + Oxygen + NADH + H+ <=> Cyclohexanol + NAD+ + H2O (R06945, EC 1.14.15.3). Catalysed by alkane 1-monooxygenase: D174_00375, D174_08465.

Name of this pathway: Caprolactam degradation - Mycolicibacterium neoaurum VKM Ac-1815D
KEGG pathway mne00930
Class: Metabolism > Xenobiotics biodegradation and metabolism
